SRR9205695.asm1 (Gibbons-Lab/2021_microbiome_course_data): Fructose and mannose metabolism
Organism: an organism or community that the file does not name
6 reactions and 4 genes.
The model file names no subsystems; reactions are grouped by the subsystem or pathway that their identifiers have in BiGG, VMH, KEGG or MetaCyc, so a group may be only a fragment of its pathway.

- ATP + D-Galactose -> ADP + D-Galactose 6-phosphate + H+ in the cytosol. A6PAG, no gene assigned.
- CTP + D-Fructose 6-phosphate -> CDP + D-Fructose 1,6-bisphosphate + H+ in the cytosol. CD6P, encoded by k141_4_118.
- D-Fructose 1-phosphate <-> Dihydroxyacetone phosphate + D-Glyceraldehyde in the cytosol. D Fructose 1 phosphate D glyceraldehyde 3 phosphate lyase (EC 4.1.2.13), encoded by k141_39_294. Rhea 30851, 30852; KEGG R02568; MetaNetX MNXR99460.
- D-Fructose 6-phosphate + ITP -> D-Fructose 1,6-bisphosphate + H+ + IDP in the cytosol. ID6P, encoded by k141_4_118.
- GTP + H+ + D-Mannose 1-phosphate -> GDP-D-mannose + Diphosphate in the cytosol. Mannose 1 phosphate guanylyltransferase (EC 2.7.7.13), encoded by k141_48_1 or k141_9_14. Rhea 15229, 15230; KEGG R00885; MetaNetX MNXR101375.
- D-Fructose 6-phosphate + UTP -> D-Fructose 1,6-bisphosphate + H+ + UDP in the cytosol. UTP:D-fructose-6-phosphate 1-phosphotransferase EC:2.7.1.11, encoded by k141_4_118. MetaNetX MNXR105312.

Genes: k141_4_118, k141_39_294, k141_48_1, k141_9_14